A KEGG organism pathway
Organism: Lactobacillus kullabergensis (Prokaryotes > Bacteria > Bacilli > Lactobacillus)
Derived from the reference map by orthology, which does not show that the pathway is active here.
Only part of this genome's gene assignments is listed here.

## Reactions
3-Methyl-2-oxobutanoic acid <=> L-Valine. L-Valine + 2-Oxoglutarate <=> 3-Methyl-2-oxobutanoic acid + L-Glutamate (R01214, EC 2.6.1.42). Catalysed by branched-chain amino acid aminotransferase: DKL58_09190.
(S)-3-Methyl-2-oxopentanoic acid <=> L-Isoleucine. L-Isoleucine + 2-Oxoglutarate <=> (S)-3-Methyl-2-oxopentanoic acid + L-Glutamate (R02199, EC 2.6.1.42). Catalysed by branched-chain amino acid aminotransferase: DKL58_09190.
L-Aspartate => 4-Phospho-L-aspartate. ATP + L-Aspartate <=> ADP + 4-Phospho-L-aspartate (R00480, EC 2.7.2.4). Catalysed by aspartate kinase: DKL58_09010.
4-Phospho-L-aspartate => L-Aspartate 4-semialdehyde. L-Aspartate 4-semialdehyde + Orthophosphate + NADP+ <=> 4-Phospho-L-aspartate + NADPH + H+ (R02291, EC 1.2.1.11). Catalysed by aspartate-semialdehyde dehydrogenase: DKL58_08975.
(S)-2-Acetolactate => (R)-Acetoin. (S)-2-Acetolactate <=> (R)-Acetoin + CO2 (R02948, EC 4.1.1.5). Catalysed by acetolactate decarboxylase: DKL58_07400.
2-Oxobutanoate <=> (S)-2-Aminobutanoate. (S)-2-Aminobutanoate + 2-Oxoglutarate <=> 2-Oxobutanoate + L-Glutamate (R10991, EC 2.6.1.42). Catalysed by branched-chain amino acid aminotransferase: DKL58_09190.
4-Methyl-2-oxopentanoate <=> L-Leucine. L-Leucine + 2-Oxoglutarate <=> 4-Methyl-2-oxopentanoate + L-Glutamate (R01090, EC 2.6.1.42). Catalysed by branched-chain amino acid aminotransferase: DKL58_09190.
Links 2-Oxo-5-methylthiopentanoic acid and Homomethionine. 2-Oxo-5-methylthiopentanoic acid + L-Amino acid <=> Homomethionine + 2-Oxo acid (R08622, EC 2.6.1.-). Catalysed by branched-chain amino acid aminotransferase: DKL58_09190.
Links 2-Oxo-6-methylthiohexanoic acid and Dihomomethionine. 2-Oxo-6-methylthiohexanoic acid + L-Amino acid <=> Dihomomethionine + 2-Oxo acid (R08626, EC 2.6.1.-). Catalysed by branched-chain amino acid aminotransferase: DKL58_09190.

This pathway is 2-Oxocarboxylic acid metabolism - Lactobacillus kullabergensis.
KEGG pathway lkl01210
Class: Pathway map

2-Oxocarboxylic acids, also called 2-oxo acids and alpha-keto acids, are the most elementary set of metabolites that includes pyruvate (2-oxopropanoate), 2-oxobutanoate, oxaloacetate (2-oxosuccinate) and 2-oxoglutarate. This diagram illustrates the architecture of chain extension and modification reaction modules for 2-oxocarboxylic acids. The chain extension module RM001 is a tricarboxylic pathway where acetyl-CoA derived carbon is used to extend the chain length by one. The chain modification modules RM002 (including RM032) and RM033, together with a reductive amination step (RC00006 or RC00036), generate basic and branched-chain amino acids, respectively. The modification module RM030 is used in the biosynthesis of glucosinolates, a class of plant secondary metabolites, for conversion to oxime followed by addition of thio-glucose moiety. Furthermore, the chain extension from 2-oxoadipate to 2-oxosuberate is followed by coenzyme B biosynthesis in methonogenic archaea.
